Tyrosine metabolism in Saccharomyces cerevisiae S288C
Subsystem of cerevisiaeMod1a (notblank/Sacaromises-B-and-C), a genome-scale metabolic model of Saccharomyces cerevisiae S288C. It holds 6 reactions and 2 genes.
The model file names no subsystems; reactions are grouped by the subsystem or pathway that their identifiers have in BiGG, VMH, KEGG or MetaCyc, so a group may be only a fragment of its pathway.

reaction | equation | compartment | EC | gene rule | PMID
34HPPOR: 4 Hydroxyphenylpyruvateoxygen oxidoreductase | 3-(4-Hydroxyphenyl)pyruvate + O2 => CO2 + Homogentisate | cytosol | 1.13.11.27 | - | -
HGNTOR: Homogentisateoxygen 1 2 oxidoreductase  decyclizing | Homogentisate + O2 => 4 Maleylacetoacetate + H+ | cytosol | 1.13.11.5 | - | -
MACACI: Maleylacetoacetate isomerase | 4 Maleylacetoacetate => 4 Fumarylacetoacetate | cytosol | 5.2.1.2 | - | -
FUMAC: Fumarylacetoacetase | 4 Fumarylacetoacetate + H2O => Acetoacetate + Fumarate + H+ | cytosol | 3.7.1.2 | - | -
FALDH: Formaldehyde dehydrogenase | Formaldehyde + Reduced glutathione + NAD+ <=> S-Formylglutathione + H+ + NADH | cytosol | 1.1.1.284, 1.2.1.1 | SFA1 | -
TYRTAim: Tyrosine transaminase  irreversible  mitochondrial | 3-(4-Hydroxyphenyl)pyruvate + L-Glutamate => 2-Oxoglutarate + L-Tyrosine | mitochondria | 2.6.1.1, 2.6.1.5, 2.6.1.57 | AAT1 | -